# Cardiolipin Biosynthesis CL(a-13:0/15:0/15:0/16:0) (SMP0311110)

Organism: Mus musculus
Category: Metabolite Pathway / Metabolic

## Description
Cardiolipin (CL) is an important component of the inner mitochondrial membrane where it constitutes about 20% of the total lipid composition. It is essential for the optimal function of numerous enzymes that are involved in mitochondrial energy metabolism (Wikipedia). Cardiolipin biosynthesis occurs mainly in the mitochondria, but there also exists an alternative synthesis route for CDP-diacylglycerol that takes place in the endoplasmic reticulum. This second route may supplement this pathway. All membrane-localized enzymes are coloured dark green in the image. First, dihydroxyacetone phosphate (or glycerone phosphate) from glycolysis is used by the cytosolic enzyme glycerol-3-phosphate dehydrogenase [NAD(+)] to synthesize sn-glycerol 3-phosphate. Second, the mitochondrial outer membrane enzyme glycerol-3-phosphate acyltransferase esterifies an acyl-group to the sn-1 position of sn-glycerol 3-phosphate to form 1-acyl-sn-glycerol 3-phosphate (lysophosphatidic acid or LPA). Third, the enzyme 1-acyl-sn-glycerol-3-phosphate acyltransferase converts LPA into phosphatidic acid (PA or 1,2-diacyl-sn-glycerol 3-phosphate) by esterifying an acyl-group to the sn-2 position of the glycerol backbone. PA is then transferred to the inner mitochondrial membrane to continue cardiolipin synthesis. Fourth, magnesium-dependent phosphatidate cytidylyltransferase catalyzes the conversion of PA into CDP-diacylglycerol. Fifth, CDP-diacylglycerol--glycerol-3-phosphate 3-phosphatidyltransferase synthesizes phosphatidylglycerophosphate (PGP). Sixth, phosphatidylglycerophosphatase and protein-tyrosine phosphatase dephosphorylates PGP to form phosphatidylglycerol (PG). Last, cardiolipin synthase catalyzes the synthesis of cardiolipin by transferring a phosphatidyl group from a second CDP-diacylglycerol to PG. It requires a divalent metal cation cofactor.

## References
PMID 3027100, PMID 3755721, PMID 3015943, PMID 1721057, PMID 16682971, PMID 16141072